Automatically generated model for Zebrafish-Skin-wt - Zebrafish-Skin-wt (SimonLammmm/ad-pd-retinoid): Transport, Golgi Apparatus
Organism: an organism or community that the file does not name
3 reactions.
The model file names no subsystems; reactions are grouped by the subsystem or pathway that their identifiers have in BiGG, VMH, KEGG or MetaCyc, so a group may be only a fragment of its pathway.

reaction | equation | compartment | EC | gene rule | PMID
Transport water, golgi | H2O [cytoplasm] ⇌ H2O [Golgi apparatus lumen] | several | - | - | -
phosphatidylcholine scramblase | Phosphatidylcholine [cytoplasm] ⇌ Phosphatidylcholine [Golgi apparatus lumen] | several | - | - | -
phosphatidylethanolamine scramblase | Phosphatidylethanolamine [cytoplasm] ⇌ Phosphatidylethanolamine [Golgi apparatus lumen] | several | - | - | -